Phenylalanine, tyrosine and tryptophan biosynthesis in Helicobacter pylori Shi417
Subsystem of 1163739.3 (emmamglass/PATHGENN), a genome-scale metabolic model of Helicobacter pylori Shi417. It holds 19 reactions and 21 genes.
The model file names no subsystems; reactions are grouped by the subsystem or pathway that their identifiers have in BiGG, VMH, KEGG or MetaCyc, so a group may be only a fragment of its pathway.
The model names genes by KEGG entries, such as lri:NCTC12151_00836. These are probably homologs, not this organism's own genes.

1. L-Arogenate hydro-lyase (decarboxylating), EC 4.2.1.51, 4.2.1.91
   Pretyrosine + H+ → L-Phenylalanine + H2O + CO2  (cytosol)
   Genes: lri:NCTC12151_00836 or ipo:Ilyop_1568

2. L-arogenate:2-oxoglutarate aminotransferase, EC 2.6.1.57, 2.6.1.78
   Oxaloacetate + Pretyrosine ⇌ L-Aspartate + Prephenate  (cytosol)
   Genes: mdv:C5Q96_00430

3. Prephenate Dehydratase, EC 4.2.1.51, 4.2.1.91
   H+ + Prephenate → Phenylpyruvate + H2O + CO2  (cytosol)
   Genes: lri:NCTC12151_00836 or ipo:Ilyop_1568

4. Prephenate Dehydrogenase, EC 1.3.1.12
   NAD + Prephenate → NADH + CO2 + p-hydroxyphenylpyruvate  (cytosol)
   Genes: hhr:HPSH417_06790

5. ATP:shikimate 3-phosphotransferase, EC 2.7.1.71
   Shikimate + ATP ⇌ ADP + H+ + 3-phosphoshikimate  (cytosol)
   Genes: hpf:HPF30_1138

6. 3-Phosphoshikimate 1-Carboxyvinyltransferase, EC 2.5.1.19
   3-phosphoshikimate + Phosphoenolpyruvate → 5-O--1-Carboxyvinyl-3-phosphoshikimate + Phosphate  (cytosol)
   Genes: rar:RIA_1481 or hhr:HPSH417_04955

7. Chorismate Synthase, EC 4.2.3.5
   5-O--1-Carboxyvinyl-3-phosphoshikimate → Phosphate + Chorismate  (cytosol)
   Genes: hhr:HPSH417_03210

8. ANS, EC 4.1.3.27
   L-Glutamine + Chorismate → Pyruvate + L-Glutamate + H+ + Anthranilate  (cytosol)
   Genes: hhr:HPSH417_06300 or hhr:HPSH417_06295

9. ANPRT, EC 2.4.2.18
   Anthranilate + PRPP → PPi + H+ + N-5-phosphoribosyl-anthranilate  (cytosol)
   Genes: hhp:HPSH112_06420 or daa:AKL17_1428

10. Pra Isomerase, EC 5.3.1.24
   N-5-phosphoribosyl-anthranilate ⇌ 1-(2-carboxyphenylamino)-1-deoxyribulose 5-phosphate  (cytosol)
   Genes: hhr:HPSH417_06285

11. 1-(2-Carboxyphenylamino)-1-deoxy-D-ribulose-5-phosphate, EC 4.1.1.48
   1-(2-carboxyphenylamino)-1-deoxyribulose 5-phosphate + H+ → H2O + CO2 + Indoleglycerol phosphate  (cytosol)
   Genes: hhr:HPSH417_06285 or hhr:HPSH417_01395

12. (1S,2R)-1-C-(Indol-3-Yl)Glycerol 3-Phosphate D-Glyceraldehyde-3-Phosphate-Lyase, EC 4.1.2.8, 4.2.1.20
   Indoleglycerol phosphate ⇌ Glyceraldehyde3-phosphate + indol  (cytosol)
   Genes: hhr:HPSH417_06275 or hhr:HPSH417_06280

13. L-Serine hydro-lyase (adding indoleglycerol-phosphate), EC 4.2.1.122, 4.2.1.20
   L-Serine + indol → L-Tryptophan + H2O  (cytosol)
   Genes: hhr:HPSH417_06275 or hhr:HPSH417_06280

14. Chorismate Pyruvate-Lyase (Amino-Accepting; Anthranilate-Forming), EC 4.1.3.27
   NH3 + Chorismate → H2O + Pyruvate + H+ + Anthranilate  (cytosol)
   Genes: hhr:HPSH417_06300 or hhr:HPSH417_06295

15. Chorismate Mutase, EC 5.4.99.5
   Chorismate → Prephenate  (cytosol)
   Genes: hhr:HPSH417_01470

16. Dahpsyn-Rxn.N, EC 2.5.1.54, 4.1.2.15
   H2O + Phosphoenolpyruvate + D-Erythrose4-phosphate → Phosphate + DAHP  (cytosol)
   Genes: hhr:HPSH417_00650

17. 3-Dehydroquinate-Synthase-Rxn.D, EC 4.2.3.4
   DAHP → 5-Dehydroquinate + Phosphate  (cytosol)
   Genes: hhp:HPSH112_01715

18. 3-DEHYDROQUINATE-DEHYDRATASE-RXN, EC 4.2.1.10
   5-Dehydroquinate ⇌ 3-Dehydroshikimate + H2O  (cytosol)
   Genes: hps:HPSH_02125

19. Shikimate 5-Dehydrogenase, EC 1.1.1.25, 1.1.1.282
   NADP + Shikimate ⇌ NADPH + H+ + 3-Dehydroshikimate  (cytosol)
   Genes: hhr:HPSH417_06135